One subsystem of EMBL GEMs Mycobacterium rhodesiae JS60, a genome-scale metabolic model of Mycobacterium rhodesiae JS60: 4 reactions and 1 gene.
The model file names no subsystems; reactions are grouped by the subsystem or pathway that their identifiers have in BiGG, VMH, KEGG or MetaCyc, so a group may be only a fragment of its pathway.

1. DCPDPS
   Farnesyl diphosphate + 7 Isopentenyl diphosphate -> 7 Diphosphate + (E,E,E,E,E,E,E,Z,Z) Decaprenyl diphosphate  (cytosol)

2. UDPDPS2
   Isopentenyl diphosphate + (E,E,E,E,E,E,E,Z,Z) Decaprenyl diphosphate -> Diphosphate + Undecaprenyl diphosphate  (cytosol)
   Genes: WP_036423412.1

3. Decaprenyl synthase, EC 2.5.1.91
   Farnesyl diphosphate + 7 Isopentenyl diphosphate -> 7 Diphosphate + All trans Decaprenyl diphosphate  (cytosol)

4. Undecaprenyl-diphosphate synthase
   Isopentenyl diphosphate + All trans Decaprenyl diphosphate -> Diphosphate + Undecaprenyl diphosphate  (cytosol)
   Genes: WP_036423412.1

Subsystem: Polyprenyl Metabolism